Path2Models BMID000000140450: Purine metabolism
Organism: Mycobacterium tuberculosis (strain KZN 1435 / MDR)
84 reactions and 115 genes.
The model assigns no subsystems; reactions are grouped by the KEGG pathway of their KEGG reaction, so a group may be only a fragment of its pathway. Arrows are two-way because the pipeline did not curate directions.

1. ATP:pyruvate 2-O-phosphotransferase, EC 2.7.1.40
   pyruvate + ATP <-> H(+) + ADP + phosphoenolpyruvate  (intracellular)
   Genes: TBMG_02377 or TBMG_01527 or MetaCyc_GH8E_2461_MONOMER

2. GTP:pyruvate 2-O-phosphotransferase, EC 2.7.1.40
   H(+) + pyruvate + GTP <-> H(+) + GDP(2-) + phosphoenolpyruvate  (intracellular)
   Genes: TBMG_02377 or TBMG_01527

3. 2'-Deoxyguanosine 5'-diphosphate:oxidized-thioredoxin 2'-oxidoreductase, EC 1.17.4.1
   thioredoxin + GDP(2-) <-> thioredoxin disulfide + H2O + dGDP  (intracellular)
   Genes: TBMG_00234 or TBMG_00575 or TBMG_00917 or TBMG_00920 or TBMG_02009 or MetaCyc_GH8E_244_MONOMER or MetaCyc_GH8E_592_MONOMER or MetaCyc_GH8E_950_MONOMER or MetaCyc_GH8E_953_MONOMER or MetaCyc_GH8E_2085_MONOMER

4. ATP:dGMP phosphotransferase, EC 2.7.4.12, 2.7.4.8
   dGDP + ADP <-> ATP + dGMP(2-)  (intracellular)
   Genes: TBMG_02591

5. 2'-Deoxyguanosine 5'-triphosphate diphosphohydrolase, EC 3.5.4.25, 3.6.1.-, 3.6.1.19, 3.6.1.23, 3.6.1.55, 3.6.1.56
   H2O + dGTP(3-) <-> H(+) + diphosphate(3-) + dGMP(2-)  (intracellular)
   Genes: TBMG_02637 or TBMG_02966

6. 5-phosphoribosylamine:diphosphate phospho-alpha-D-ribosyltransferase (glutamate-amidating), EC 2.4.2.14
   H2O + L-glutamine zwitterion + 5-phosphoribosyl diphosphate <-> diphosphate(3-) + 5-phosphonato-D-ribosylaminium(1-) + L-glutamate  (intracellular)
   Genes: TBMG_00822 or MetaCyc_GH8E_849_MONOMER

7. Xanthosine-5'-phosphate:L-glutamine amido-ligase (AMP-forming), EC 6.3.4.1, 6.3.5.2
   H2O + 5'-xanthylate(2-) + ATP + L-glutamine zwitterion <-> 2 H(+) + diphosphate(3-) + GMP(3-) + AMP + L-glutamate  (intracellular)
   Genes: TBMG_03447 or MetaCyc_GH8E_1418_MONOMER or MetaCyc_GH8E_3569_MONOMER

8. 5'-Phosphoribosylformylglycinamide:L-glutamine amido-ligase (ADP-forming), EC 6.3.5.3
   H2O + ATP + L-glutamine zwitterion + N(2)-formyl-N(1)-(5-phospho-D-ribosyl)glycinamide(2-) <-> H(+) + 2-(Formamido)-N1-(5-prime-phosphoribosyl)acetamidine + ADP + L-glutamate + phosphate  (intracellular)
   Genes: TBMG_00803 or TBMG_00804 or TBMG_00817 or MetaCyc_GH8E_829_MONOMER or MetaCyc_GH8E_830_MONOMER or MetaCyc_GH8E_844_MONOMER

9. 2-(Formamido)-N1-(5-phosphoribosyl)acetamidine cyclo-ligase (ADP-forming), EC 6.3.3.1
   H(+) + ATP + 2-(Formamido)-N1-(5-prime-phosphoribosyl)acetamidine <-> H(+) + 5-amino-1-(5-phosphonato-D-ribosyl)imidazol-3-ium + ADP + phosphate  (intracellular)
   Genes: TBMG_00823 or MetaCyc_GH8E_850_MONOMER

10. 5-amino-1-(5-phospho-D-ribosyl)imidazole:carbon-dioxide ligase (ADP-forming), EC 6.3.4.18
   2 H(+) + 5-carboxylatoamino-1-(5-O-phosphonato-D-ribosyl)imidazole(3-) + ADP + phosphate <-> ATP + 5-amino-1-(5-phosphonato-D-ribosyl)imidazol-3-ium + bicarbonate  (intracellular)
   Genes: TBMG_03324 or MetaCyc_GH8E_3445_MONOMER

11. 1-(5-phospho-D-ribosyl)-5-amino-4-imidazolecarboxylate carboxy-lyase, EC 4.1.1.21
   2 H(+) + 5-amino-1-(5-phosphonato-D-ribosyl)imidazole-4-carboxylate <-> CO(2) + 5-amino-1-(5-phosphonato-D-ribosyl)imidazol-3-ium  (intracellular)
   Genes: MetaCyc_GH8E_3444_MONOMER or MetaCyc_GH8E_3445_MONOMER

12. Urea amidohydrolase, EC 3.5.1.5
   2 H(+) + urea + H2O <-> CO(2) + 2 NH4(+)  (intracellular)
   Genes: TBMG_02144 or TBMG_02145 or TBMG_02146 or MetaCyc_GH8E_2220_MONOMER or MetaCyc_GH8E_2221_MONOMER or MetaCyc_GH8E_2222_MONOMER

13. ATP:carbamate phosphotransferase, EC 2.7.2.2
   2 H(+) + carbamoyl phosphate(2-) + ADP <-> CO(2) + NH4(+) + ATP  (intracellular)

14. Deoxyadenosine aminohydrolase, EC 3.5.4.17, 3.5.4.4
   H(+) + H2O + 2'-deoxyadenosine <-> NH4(+) + 2'-deoxyinosine  (intracellular)
   Genes: TBMG_03362 or MetaCyc_GH8E_3484_MONOMER

15. Deoxyinosine:orthophosphate ribosyltransferase, EC 2.4.2.1, 2.4.2.4
   hypoxanthine + 2-deoxy-alpha-D-ribose 1-phosphate(2-) <-> phosphate + 2'-deoxyinosine  (intracellular)
   Genes: TBMG_03355

16. Adenosine aminohydrolase, EC 3.5.4.4
   H(+) + H2O + adenosine <-> NH4(+) + inosine  (intracellular)
   Genes: TBMG_03362 or MetaCyc_GH8E_3484_MONOMER

17. inosine:phosphate alpha-D-ribosyltransferase, EC 2.4.2.1, 2.4.2.15, 2.4.2.44
   hypoxanthine + alpha-D-ribose 1-phosphate(2-) <-> inosine + phosphate  (intracellular)
   Genes: TBMG_03355

18. Inosine ribohydrolase, EC 3.2.2.1, 3.2.2.2, 3.2.2.8
   H2O + inosine <-> hypoxanthine + beta-D-ribose  (intracellular)
   Genes: TBMG_03443

19. Adenosine ribohydrolase, EC 3.2.2.1, 3.2.2.7, 3.2.2.8
   H2O + adenosine <-> adenine + beta-D-ribose  (intracellular)
   Genes: TBMG_03443 or TBMG_03355

20. Guanosine ribohydrolase, EC 3.2.2.1, 3.2.2.2, 3.2.2.8
   H2O + guanosine <-> guanine + beta-D-ribose  (intracellular)
   Genes: TBMG_03443

21. Xanthosine ribohydrolase, EC 3.2.2.1
   H2O + xanthosine <-> 9H-xanthine + beta-D-ribose  (intracellular)
   Genes: TBMG_03443

22. Xanthosine:orthophosphate ribosyltransferase, EC 2.4.2.-, 2.4.2.1
   9H-xanthine + alpha-D-ribose 1-phosphate(2-) <-> xanthosine + phosphate  (intracellular)
   Genes: TBMG_03355 or MetaCyc_GH8E_3476_MONOMER

23. Xanthosine 5'-phosphate phosphohydrolase, EC 3.1.3.5
   H2O + 5'-xanthylate(2-) <-> xanthosine + phosphate  (intracellular)

24. XMP:pyrophosphate phosphoribosyltransferase, EC 2.4.2.22, 2.4.2.8
   9H-xanthine + 5-phosphoribosyl diphosphate <-> diphosphate(3-) + 5'-xanthylate(2-)  (intracellular)
   Genes: TBMG_03661

25. ATP diphosphate-lyase (cyclizing; 3',5'-cyclic-AMP-forming), EC 4.6.1.1
   ATP <-> diphosphate(3-) + 3',5'-cyclic AMP(1-)  (intracellular)
   Genes: TBMG_02369 or TBMG_02660 or TBMG_02661 or TBMG_02662 or TBMG_02717 or TBMG_03684 or MetaCyc_GH8E_2751_MONOMER or MetaCyc_GH8E_2752_MONOMER or MetaCyc_GH8E_2753_MONOMER or MetaCyc_GH8E_2812_MONOMER

26. ATP:polynucleotide adenylyltransferase, EC 2.7.7.19, 2.7.7.48, 2.7.7.6
   ATP + A 3'-phosphopolynucleotide <-> diphosphate(3-) + A 3'-phosphopolynucleotide  (intracellular)
   Genes: TBMG_00679 or TBMG_00680 or TBMG_02590 or TBMG_03505

27. polyribonucleotide:phosphate adenylyltransferase, EC 2.7.7.8
   A 3'-phosphopolynucleotide + phosphate <-> A 3'-phosphopolynucleotide + ADP  (intracellular)
   Genes: TBMG_01191

28. polyribonucleotide:phosphate guanylyltransferase, EC 2.7.7.8
   A 3'-phosphopolynucleotide + phosphate <-> GDP(2-) + A 3'-phosphopolynucleotide  (intracellular)
   Genes: TBMG_01191

29. GTP:RNA guanylyltransferase (DNA-directed), EC 2.7.7.48, 2.7.7.6
   A 3'-phosphopolynucleotide + GTP <-> diphosphate(3-) + A 3'-phosphopolynucleotide  (intracellular)
   Genes: TBMG_00679 or TBMG_00680 or TBMG_02590 or TBMG_03505

30. Deoxyadenosine 5'-triphosphate:DNA deoxynucleotidyltransferase (DNA-directed), EC 2.7.7.7
   diphosphate(3-) + DNA <-> dATP + DNA  (intracellular)
   Genes: TBMG_00002 or TBMG_01561 or TBMG_02365 or TBMG_02430 or TBMG_03683 or TBMG_03755 or TBMG_03765 or TBMG_04035

31. ATP:dADP phosphotransferase, EC 2.7.4.6
   ATP + dADP <-> dATP + ADP  (intracellular)
   Genes: TBMG_01527 or TBMG_02377 or MetaCyc_GH8E_1585_MONOMER

32. dATP:pyruvate 2-O-phosphotransferase, EC 2.7.1.40
   pyruvate + dATP <-> H(+) + dADP + phosphoenolpyruvate  (intracellular)
   Genes: TBMG_02377 or TBMG_01527

33. 2'-Deoxyadenosine 5'-diphosphate:oxidized-thioredoxin 2'-oxidoreductase, EC 1.17.4.1
   thioredoxin + ADP <-> thioredoxin disulfide + H2O + dADP  (intracellular)
   Genes: TBMG_00234 or TBMG_00575 or TBMG_00917 or TBMG_00920 or TBMG_02009

34. ATP:dAMP phosphotransferase, EC 2.7.4.11, 2.7.4.3
   dADP + ADP <-> ATP + dAMP  (intracellular)
   Genes: TBMG_00747

35. dGTP:pyruvate 2-O-phosphotransferase, EC 2.7.1.40
   pyruvate + dGTP(3-) <-> H(+) + dGDP + phosphoenolpyruvate  (intracellular)
   Genes: TBMG_02377 or TBMG_01527

36. ATP:dGDP phosphotransferase, EC 2.7.4.6
   H(+) + ATP + dGDP <-> dGTP(3-) + ADP  (intracellular)
   Genes: TBMG_01527 or TBMG_02377 or MetaCyc_GH8E_1585_MONOMER

37. Deoxyguanosine 5'-triphosphate:DNA deoxynucleotidyltransferase (DNA-directed), EC 2.7.7.7
   diphosphate(3-) + DNA <-> dGTP(3-) + DNA  (intracellular)
   Genes: TBMG_00002 or TBMG_01561 or TBMG_02365 or TBMG_02430 or TBMG_03683 or TBMG_03755 or TBMG_03765 or TBMG_04035

38. dGTP triphosphohydrolase, EC 3.1.5.1
   H2O + dGTP(3-) <-> H(+) + triphosphate(4-) + 2'-deoxyguanosine  (intracellular)
   Genes: TBMG_01634

39. Deoxyguanosine:orthophosphate ribosyltransferase, EC 2.4.2.1, 2.4.2.4
   guanine + 2-deoxy-alpha-D-ribose 1-phosphate(2-) <-> 2'-deoxyguanosine + phosphate  (intracellular)
   Genes: TBMG_03355

40. AMP:diphosphate phospho-D-ribosyltransferase, EC 2.4.2.7, 2.4.2.8
   adenine + 5-phosphoribosyl diphosphate <-> diphosphate(3-) + AMP  (intracellular)
   Genes: TBMG_01389 or MetaCyc_GH8E_1440_MONOMER

41. Xanthosine-5'-phosphate:ammonia ligase (AMP-forming), EC 6.3.4.1, 6.3.5.2
   2 H(+) + diphosphate(3-) + GMP(3-) + AMP <-> NH4(+) + 5'-xanthylate(2-) + ATP  (intracellular)
   Genes: TBMG_03447 or MetaCyc_GH8E_3569_MONOMER

42. Guanine aminohydrolase, EC 3.5.4.3
   H(+) + H2O + guanine <-> NH4(+) + 9H-xanthine  (intracellular)

43. IMP:NAD+ oxidoreductase, EC 1.1.1.205
   H(+) + NADH(2-) + 5'-xanthylate(2-) <-> IMP(2-) + H2O + NAD(+)  (intracellular)
   Genes: TBMG_02151 or TBMG_03461 or TBMG_03462 or MetaCyc_GH8E_2227_MONOMER or MetaCyc_GH8E_3583_MONOMER or MetaCyc_GH8E_3584_MONOMER

44. IMP:L-aspartate ligase (GDP-forming), EC 6.3.4.4
   H(+) + IMP(2-) + L-aspartate(1-) + GTP <-> 2 H(+) + GDP(2-) + N(6)-(1,2-dicarboxylatoethyl)-AMP(4-) + phosphate  (intracellular)
   Genes: TBMG_00361 or MetaCyc_GH8E_372_MONOMER

45. N6-(1,2-dicarboxyethyl)AMP AMP-lyase (fumarate-forming), EC 4.3.2.2
   AMP + fumarate(2-) <-> N(6)-(1,2-dicarboxylatoethyl)-AMP(4-)  (intracellular)
   Genes: TBMG_00792 or MetaCyc_GH8E_817_MONOMER

46. ATP:GMP phosphotransferase, EC 2.7.4.8
   H(+) + GMP(3-) + ATP <-> GDP(2-) + ADP  (intracellular)
   Genes: TBMG_02591 or MetaCyc_GH8E_2678_MONOMER

47. ATP:GDP phosphotransferase, EC 2.7.4.6, 2.7.4.8
   H(+) + GTP + ADP <-> ATP + GDP(2-)  (intracellular)
   Genes: TBMG_01527 or TBMG_02377 or MetaCyc_GH8E_1585_MONOMER

48. GTP phosphohydrolase, EC 3.6.1.15, 3.6.1.3, 3.6.1.5, 3.6.5.-, 3.6.5.1, 3.6.5.2, 3.6.5.3, 3.6.5.4, 3.6.5.5, 3.6.5.6, 3.6.5.n1
   H(+) + H2O + GTP <-> H(+) + GDP(2-) + phosphate  (intracellular)
   Genes: MetaCyc_GH8E_1819_MONOMER or MetaCyc_GH8E_3379_MONOMER or MetaCyc_GH8E_3479_MONOMER or MetaCyc_GH8E_1590_MONOMER

49. guanosine-3',5'-bis(diphosphate) 3'-diphosphohydrolase, EC 3.1.7.2
   H(+) + guanosine 3',5'-bis(diphosphate) + H2O <-> diphosphate(3-) + GDP(2-)  (intracellular)
   Genes: MetaCyc_GH8E_1441_MONOMER

50. IMP:diphosphate phospho-D-ribosyltransferase, EC 2.4.2.8
   hypoxanthine + 5-phosphoribosyl diphosphate <-> diphosphate(3-) + IMP(2-)  (intracellular)
   Genes: TBMG_03661

51. Inosine 5'-triphosphate pyrophosphohydrolase, EC 3.6.1.-, 3.6.1.19, 3.6.1.8
   H2O + ITP(3-) <-> H(+) + diphosphate(3-) + IMP(2-)  (intracellular)
   Genes: TBMG_02637 or TBMG_02966

52. IMP 1,2-hydrolase (decyclizing), EC 2.1.2.3, 3.5.4.10
   IMP(2-) + H2O <-> 5-formamido-1-(5-phospho-D-ribosyl)imidazole-4-carboxamide(2-)  (intracellular)
   Genes: TBMG_03032 or MetaCyc_GH8E_3140_MONOMER

53. 10-Formyltetrahydrofolate:5'-phosphoribosyl-5-amino-4-imidazolecarboxamide formyltransferase, EC 2.1.2.3
   10-formyltetrahydrofolate(2-) + 5-amino-1-(5-phospho-D-ribosyl)imidazole-4-carboxamide(2-) <-> 5-formamido-1-(5-phospho-D-ribosyl)imidazole-4-carboxamide(2-) + (6S)-5,6,7,8-tetrahydrofolate  (intracellular)
   Genes: TBMG_03032 or TBMG_00389 or TBMG_03033 or MetaCyc_GH8E_3140_MONOMER

54. 5-formaminoimidazole-4-carboxamide-1-beta-D-ribofuranosyl 5'-monophosphate synthetase, EC 6.3.4.-
   ATP + 5-amino-1-(5-phospho-D-ribosyl)imidazole-4-carboxamide(2-) + formate <-> 5-formamido-1-(5-phospho-D-ribosyl)imidazole-4-carboxamide(2-) + ADP + phosphate  (intracellular)
   Genes: TBMG_03032

55. 10-Formyltetrahydrofolate:5'-phosphoribosylglycinamide formyltransferase, EC 2.1.2.2
   H(+) + N(2)-formyl-N(1)-(5-phospho-D-ribosyl)glycinamide(2-) + (6S)-5,6,7,8-tetrahydrofolate <-> 10-formyltetrahydrofolate(2-) + N(1)-(5-phospho-D-ribosyl)glycinamide(1-)  (intracellular)
   Genes: TBMG_00389 or TBMG_03033 or TBMG_03032 or MetaCyc_GH8E_3141_MONOMER

56. 5-Phospho-D-ribosylamine:glycine ligase (ADP-forming), EC 6.3.4.13
   H(+) + N(1)-(5-phospho-D-ribosyl)glycinamide(1-) + ADP + phosphate <-> glycine + ATP + 5-phosphonato-D-ribosylaminium(1-)  (intracellular)
   Genes: TBMG_00787 or MetaCyc_GH8E_812_MONOMER

57. 5'-Inosinate phosphoribohydrolase, EC 3.2.2.12
   hypoxanthine + D-ribose 5-phosphate <-> IMP(2-) + H2O  (intracellular)
   Genes: TBMG_03661

58. GMP:diphosphate 5-phospho-alpha-D-ribosyltransferase, EC 2.4.2.22, 2.4.2.7, 2.4.2.8
   guanine + 5-phosphoribosyl diphosphate <-> diphosphate(3-) + GMP(3-)  (intracellular)
   Genes: TBMG_03661 or TBMG_01389

59. GTP diphosphohydrolase (diphosphate-forming), EC 3.5.4.25, 3.6.1.19, 3.6.1.55, 3.6.1.8, 3.6.1.9
   H2O + GTP <-> H(+) + diphosphate(3-) + GMP(3-)  (intracellular)
   Genes: TBMG_02637 or TBMG_02966

60. Guanosine 5'-monophosphate phosphohydrolase, EC 3.1.3.1, 3.1.3.2, 3.1.3.25, 3.1.3.31, 3.1.3.5, 3.1.3.6, 3.6.1.11
   guanosine + phosphate <-> GMP(3-) + H2O  (intracellular)

61. ATP:sulfate adenylyltransferase, EC 2.7.7.4
   H(+) + ATP + sulfate <-> diphosphate(3-) + adenosine 5'-phosphosulfate  (intracellular)
   Genes: TBMG_02695 or TBMG_02696 or MetaCyc_GH8E_2790_MONOMER or MetaCyc_GH8E_2791_MONOMER

62. ATP:adenylylsulfate 3'-phosphotransferase, EC 2.7.1.25
   H(+) + 3'-phosphoadenosine-5'-phosphosulfate + ADP <-> adenosine 5'-phosphosulfate + ATP  (intracellular)
   Genes: TBMG_02695 or TBMG_01850 or MetaCyc_GH8E_2790_MONOMER

63. XTP pyrophosphohydrolase, EC 3.6.1.-, 3.6.1.19
   H(+) + diphosphate(3-) + 5'-xanthylate(2-) <-> XTP(3-) + H2O  (intracellular)
   Genes: TBMG_02637 or TBMG_02966

64. 2'-Deoxyinosine-5'-triphosphate pyrophosphohydrolase, EC 3.6.1.-, 3.6.1.19
   dITP + H2O <-> H(+) + diphosphate(3-) + dIMP  (intracellular)
   Genes: TBMG_02637 or TBMG_02966

65. GTP diphosphate-lyase (cyclizing; 3',5'-cyclic-GMP-forming), EC 4.6.1.1, 4.6.1.2
   diphosphate(3-) + 3',5'-cyclic GMP(1-) <-> GTP  (intracellular)
   Genes: TBMG_02369 or TBMG_02660 or TBMG_02661 or TBMG_02662 or TBMG_02717 or TBMG_03684

66. 1-(5'-Phosphoribosyl)-5-amino-4-imidazolecarboxamide:pyrophosphate phosphoribosyltransferase, EC 2.4.2.7
   5-phosphoribosyl diphosphate + 5-amino-4-imidazolecarboxyamide <-> diphosphate(3-) + 5-amino-1-(5-phospho-D-ribosyl)imidazole-4-carboxamide(2-)  (intracellular)
   Genes: TBMG_01389

67. 1-(5'-Phosphoribosyl)-5-amino-4-(N-succinocarboxamide)-imidazole AMP-lyase, EC 4.3.2.2
   (2S)-2-[5-amino-1-(5-O-phosphonato-beta-D-ribosyl)imidazole-4-carboxamido]succinate <-> 5-amino-1-(5-phospho-D-ribosyl)imidazole-4-carboxamide(2-) + fumarate(2-)  (intracellular)
   Genes: TBMG_00792 or MetaCyc_GH8E_817_MONOMER

68. guanosine:phosphate alpha-D-ribosyltransferase, EC 2.4.2.1, 2.4.2.15
   guanine + alpha-D-ribose 1-phosphate(2-) <-> guanosine + phosphate  (intracellular)
   Genes: TBMG_03355

69. Adenosine:phosphate alpha-D-ribosyltransferase, EC 2.4.2.1, 2.4.2.28
   adenosine + phosphate <-> adenine + alpha-D-ribose 1-phosphate(2-)  (intracellular)
   Genes: TBMG_03355 or TBMG_03443 or MetaCyc_GH8E_3476_MONOMER

70. Deoxyadenosine:orthophosphate ribosyltransferase, EC 2.4.2.1, 2.4.2.4
   adenine + 2-deoxy-alpha-D-ribose 1-phosphate(2-) <-> 2'-deoxyadenosine + phosphate  (intracellular)
   Genes: TBMG_03355 or MetaCyc_GH8E_3476_MONOMER

71. D-Ribose 1,5-phosphomutase, EC 5.4.2.2, 5.4.2.7
   alpha-D-ribose 1-phosphate(2-) <-> D-ribose 5-phosphate  (intracellular)
   Genes: TBMG_00899

72. ATP:D-ribose-5-phosphate diphosphotransferase, EC 2.7.6.1
   H(+) + AMP + 5-phosphoribosyl diphosphate <-> ATP + D-ribose 5-phosphate  (intracellular)
   Genes: TBMG_02970 or MetaCyc_GH8E_3076_MONOMER

73. ADP-ribose ribophosphohydrolase, EC 3.6.1.-, 3.6.1.13, 3.6.1.21, 3.6.1.53
   H2O + ADP-D-ribose <-> 2 H(+) + AMP + D-ribose 5-phosphate  (intracellular)
   Genes: TBMG_02296

74. 1-(5-Phosphoribosyl)-5-amino-4-carboxyimidazole:L-aspartate ligase (ADP-forming), EC 6.3.2.6
   H(+) + (2S)-2-[5-amino-1-(5-O-phosphonato-beta-D-ribosyl)imidazole-4-carboxamido]succinate + ADP + phosphate <-> ATP + L-aspartate(1-) + 5-amino-1-(5-phosphonato-D-ribosyl)imidazole-4-carboxylate  (intracellular)
   Genes: TBMG_00795 or MetaCyc_GH8E_820_MONOMER

75. 5-carboxyamino-1-(5-phospho-D-ribosyl)imidazole carboxymutase, EC 5.4.99.18
   5-amino-1-(5-phosphonato-D-ribosyl)imidazole-4-carboxylate <-> 5-carboxylatoamino-1-(5-O-phosphonato-D-ribosyl)imidazole(3-)  (intracellular)
   Genes: TBMG_03323

76. ATP:ADP phosphatransferase, EC 2.4.2.12, 2.7.4.6, 3.6.4.10
   ATP + ADP <-> ATP + ADP  (intracellular)
   Genes: TBMG_01527 or TBMG_02377

77. ATP:AMP phosphotransferase, EC 2.7.4.3
   AMP + ATP <-> 2 ADP  (intracellular)
   Genes: TBMG_00747 or MetaCyc_GH8E_770_MONOMER

78. ATP:adenosine 5'-phosphotransferase, EC 2.7.1.20, 2.7.1.74
   H(+) + AMP + ADP <-> adenosine + ATP  (intracellular)
   Genes: TBMG_01779

79. Adenosine 5'-monophosphate phosphohydrolase, EC 3.1.3.1, 3.1.3.2, 3.1.3.31, 3.1.3.5, 3.1.3.6, 3.6.1.11, 3.6.1.5, 3.6.1.9
   adenosine + phosphate <-> AMP + H2O  (intracellular)
   Genes: TBMG_01779

80. ATP:IDP phosphotransferase, EC 2.7.4.6
   H(+) + ATP + IDP <-> ITP(3-) + ADP  (intracellular)
   Genes: TBMG_01527

81. guanosine 3'-diphosphate 5'-triphosphate 5'-phosphohydrolase, EC 3.6.1.11, 3.6.1.40
   2 H(+) + guanosine 3',5'-bis(diphosphate) + phosphate <-> H(+) + guanosine 3'-diphosphate 5'-triphosphate + H2O  (intracellular)
   Genes: TBMG_00501 or TBMG_02961

82. ATP:GTP 3'-diphosphotransferase, EC 2.7.6.5
   H(+) + AMP + guanosine 3'-diphosphate 5'-triphosphate <-> ATP + GTP  (intracellular)
   Genes: TBMG_01390 or MetaCyc_GH8E_1441_MONOMER

83. ATP:dIDP phosphotransferase, EC 2.7.4.6
   dIDP + ATP <-> dITP + ADP  (intracellular)
   Genes: TBMG_01527

84. ATP phosphohydrolase, EC 3.6.3.6
   H2O + ATP <-> H(+) + ADP + phosphate  (intracellular)
   Genes: MetaCyc_GH8E_448_MONOMER or MetaCyc_GH8E_1937_MONOMER or MetaCyc_GH8E_3242_MONOMER

Genes: TBMG_02377, TBMG_01527, MetaCyc_GH8E_2461_MONOMER, TBMG_02970, MetaCyc_GH8E_3076_MONOMER, TBMG_00899, TBMG_00234, TBMG_00575, TBMG_00917, TBMG_00920, TBMG_02009, MetaCyc_GH8E_244_MONOMER, MetaCyc_GH8E_592_MONOMER, MetaCyc_GH8E_950_MONOMER, MetaCyc_GH8E_953_MONOMER, MetaCyc_GH8E_2085_MONOMER, TBMG_00822, MetaCyc_GH8E_849_MONOMER, TBMG_00787, MetaCyc_GH8E_812_MONOMER, TBMG_00389, TBMG_03033, TBMG_03032, MetaCyc_GH8E_3141_MONOMER, TBMG_00823, MetaCyc_GH8E_850_MONOMER, MetaCyc_GH8E_3140_MONOMER, TBMG_00792, MetaCyc_GH8E_817_MONOMER, TBMG_00795, MetaCyc_GH8E_820_MONOMER, TBMG_01191, TBMG_02369, TBMG_02660, TBMG_02661, TBMG_02662, TBMG_02717, TBMG_03684, MetaCyc_GH8E_2751_MONOMER, MetaCyc_GH8E_2752_MONOMER, MetaCyc_GH8E_2753_MONOMER, MetaCyc_GH8E_2812_MONOMER, TBMG_00679, TBMG_00680, TBMG_02590, TBMG_03505, TBMG_00002, TBMG_01561, TBMG_02365, TBMG_02430, TBMG_03683, TBMG_03755, TBMG_03765, TBMG_04035, MetaCyc_GH8E_1585_MONOMER, TBMG_00747, MetaCyc_GH8E_770_MONOMER, TBMG_00361, MetaCyc_GH8E_372_MONOMER, TBMG_01779, TBMG_01389, MetaCyc_GH8E_1440_MONOMER, TBMG_03362, MetaCyc_GH8E_3484_MONOMER, TBMG_03355, MetaCyc_GH8E_3476_MONOMER, TBMG_03443, TBMG_02151, TBMG_03461, TBMG_03462, MetaCyc_GH8E_2227_MONOMER, MetaCyc_GH8E_3583_MONOMER, MetaCyc_GH8E_3584_MONOMER, TBMG_03447, MetaCyc_GH8E_3569_MONOMER, MetaCyc_GH8E_1418_MONOMER, TBMG_03661, TBMG_02591, MetaCyc_GH8E_2678_MONOMER, TBMG_02144, TBMG_02145, TBMG_02146, MetaCyc_GH8E_2220_MONOMER, MetaCyc_GH8E_2221_MONOMER, MetaCyc_GH8E_2222_MONOMER, TBMG_00501, TBMG_02961, TBMG_01390, MetaCyc_GH8E_1441_MONOMER, TBMG_02695, TBMG_02696, MetaCyc_GH8E_2790_MONOMER, MetaCyc_GH8E_2791_MONOMER, TBMG_01850, TBMG_00803, TBMG_00804, TBMG_00817, MetaCyc_GH8E_829_MONOMER, MetaCyc_GH8E_830_MONOMER, MetaCyc_GH8E_844_MONOMER, TBMG_02637, TBMG_02966, TBMG_01634, TBMG_02296, TBMG_03324, MetaCyc_GH8E_3445_MONOMER, TBMG_03323, MetaCyc_GH8E_448_MONOMER, MetaCyc_GH8E_1937_MONOMER, MetaCyc_GH8E_3242_MONOMER, MetaCyc_GH8E_1819_MONOMER, MetaCyc_GH8E_3379_MONOMER, MetaCyc_GH8E_3479_MONOMER, MetaCyc_GH8E_1590_MONOMER, MetaCyc_GH8E_3444_MONOMER